A KEGG organism pathway
Organism: Streptomyces cynarae (Prokaryotes > Bacteria > Actinomycetota > Streptomyces)
The steps and any description are KEGG's general ones. This genome's genes are matched to them by orthology.

Reaction sequence 1
Step 1: beta-D-Glucose 6-phosphate => D-Glucono-1,5-lactone 6-phosphate. beta-D-Glucose 6-phosphate + NADP+ <=> D-Glucono-1,5-lactone 6-phosphate + NADPH + H+ (R02736, EC 1.1.1.363, 1.1.1.49). Catalysed by glucose-6-phosphate 1-dehydrogenase: zwf (N8I84_10740), zwf (N8I84_33655). Alternatively: beta-D-Glucose 6-phosphate + NAD+ <=> D-Glucono-1,5-lactone 6-phosphate + NADH + H+ (R10907, EC 1.1.1.363). Catalysed by glucose-6-phosphate 1-dehydrogenase: zwf.
Step 2: D-Glucono-1,5-lactone 6-phosphate => 6-Phospho-D-gluconate. D-Glucono-1,5-lactone 6-phosphate + H2O <=> 6-Phospho-D-gluconate (R02035, EC 3.1.1.31). Catalysed by 6-phosphogluconolactonase: pgl (N8I84_10750); 6-phosphogluconolactonase: N8I84_35985.
Step 3: 6-Phospho-D-gluconate => D-Ribulose 5-phosphate. 6-Phospho-D-gluconate + NADP+ <=> D-Ribulose 5-phosphate + CO2 + NADPH + H+ (R01528, EC 1.1.1.44). Catalysed by 6-phosphogluconate dehydrogenase: gnd (N8I84_01895), gndA (N8I84_05890), gnd (N8I84_20815), gnd (N8I84_33640), gndA (N8I84_34500). Alternatively: 6-Phospho-D-gluconate + NAD+ <=> D-Ribulose 5-phosphate + CO2 + NADH + H+ (R10221, EC 1.1.1.343). Catalysed by 6-phosphogluconate dehydrogenase: gnd, gndA.
Step 4: D-Ribulose 5-phosphate <=> D-Xylulose 5-phosphate (R01529, EC 5.1.3.1). Catalysed by ribulose-phosphate 3-epimerase: rpe (N8I84_08020).
Step 5: From the product of step 3: D-Ribulose 5-phosphate <=> D-Ribose 5-phosphate. D-Ribose 5-phosphate <=> D-Ribulose 5-phosphate (R01056, EC 5.3.1.6). Catalysed by ribose 5-phosphate isomerase B: N8I84_14380, N8I84_33530.
Step 6: D-Ribose 5-phosphate + D-Xylulose 5-phosphate <=> Sedoheptulose 7-phosphate + D-Glyceraldehyde 3-phosphate. Sedoheptulose 7-phosphate + D-Glyceraldehyde 3-phosphate <=> D-Ribose 5-phosphate + D-Xylulose 5-phosphate (R01641, EC 2.2.1.1). Catalysed by transketolase: tkt (N8I84_10730), N8I84_32375, tkt (N8I84_33665).
Step 7: Sedoheptulose 7-phosphate + D-Glyceraldehyde 3-phosphate <=> D-Erythrose 4-phosphate + D-Fructose 6-phosphate (R08575, EC 2.2.1.2). Catalysed by transaldolase: tal (N8I84_02105), tal (N8I84_10735), tal (N8I84_33660).
Step 8: D-Erythrose 4-phosphate + D-Xylulose 5-phosphate <=> D-Fructose 6-phosphate + D-Glyceraldehyde 3-phosphate. D-Fructose 6-phosphate + D-Glyceraldehyde 3-phosphate <=> D-Erythrose 4-phosphate + D-Xylulose 5-phosphate (R01067, EC 2.2.1.1). Catalysed by transketolase: tkt, N8I84_32375.
Step 9: D-Fructose 6-phosphate <=> alpha-D-Glucose 6-phosphate. alpha-D-Glucose 6-phosphate <=> D-Fructose 6-phosphate (R13199, EC 5.3.1.9). Catalysed by glucose-6-phosphate isomerase: pgi (N8I84_10795), pgi (N8I84_33645).
Step 10: alpha-D-Glucose 6-phosphate <=> beta-D-Glucose 6-phosphate (R02739, EC 5.3.1.9). Catalysed by glucose-6-phosphate isomerase: pgi.

Reaction sequence 2
Step 1: alpha-D-Glucose => alpha-D-Glucose 6-phosphate. ATP + alpha-D-Glucose <=> ADP + alpha-D-Glucose 6-phosphate (R01786, EC 2.7.1.2). Catalysed by glucokinase: N8I84_11845, N8I84_31670, N8I84_35850. Alternatively: Polyphosphate + alpha-D-Glucose <=> Polyphosphate + alpha-D-Glucose 6-phosphate (R02189, EC 2.7.1.63). Catalysed by polyphosphate glucokinase: N8I84_25590.
Step 2: alpha-D-Glucose 6-phosphate <=> D-Fructose 6-phosphate. Reaction R13199 (pgi), as in step 9 of reaction sequence 1.
Step 3: D-Fructose 6-phosphate => D-Fructose 1,6-bisphosphate. ATP + D-Fructose 6-phosphate <=> ADP + D-Fructose 1,6-bisphosphate (R00756, EC 2.7.1.11). Catalysed by ATP-dependent phosphofructokinase / diphosphate-dependent phosphofructokinase: N8I84_06640, N8I84_11810, N8I84_27400.
Step 4: D-Fructose 1,6-bisphosphate <=> Glycerone phosphate + D-Glyceraldehyde 3-phosphate (R01068, EC 4.1.2.13). Catalysed by fructose-bisphosphate aldolase, class II: fbaA (N8I84_21890), N8I84_36010.
Step 5: Glycerone phosphate <=> D-Glyceraldehyde 3-phosphate. D-Glyceraldehyde 3-phosphate <=> Glycerone phosphate (R01015, EC 5.3.1.1). Catalysed by triosephosphate isomerase (TIM): tpiA (N8I84_10815).
Step 6: D-Glyceraldehyde 3-phosphate <=> 3-Phospho-D-glyceroyl phosphate. D-Glyceraldehyde 3-phosphate + Orthophosphate + NAD+ <=> 3-Phospho-D-glyceroyl phosphate + NADH + H+ (R01061, EC 1.2.1.12). Catalysed by glyceraldehyde 3-phosphate dehydrogenase (phosphorylating): gap (N8I84_03770), gap (N8I84_10825), N8I84_35950.
Step 7: 3-Phospho-D-glyceroyl phosphate <=> 3-Phospho-D-glycerate. ATP + 3-Phospho-D-glycerate <=> ADP + 3-Phospho-D-glyceroyl phosphate (R01512, EC 2.7.2.3). Catalysed by phosphoglycerate kinase: N8I84_10820.
Step 8: 3-Phospho-D-glycerate <=> 2-Phospho-D-glycerate. 2-Phospho-D-glycerate <=> 3-Phospho-D-glycerate (R01518, EC 5.4.2.11). Catalysed by 2,3-bisphosphoglycerate-dependent phosphoglycerate mutase: N8I84_19170.
Step 9: 2-Phospho-D-glycerate <=> Phosphoenolpyruvate. 2-Phospho-D-glycerate <=> Phosphoenolpyruvate + H2O (R00658, EC 4.2.1.11). Catalysed by enolase 1/2/3: eno (N8I84_17020).
Step 10: Phosphoenolpyruvate => Pyruvate. ATP + Pyruvate <=> ADP + Phosphoenolpyruvate (R00200, EC 2.7.1.40). Catalysed by pyruvate kinase: pyk (N8I84_11200), pyk (N8I84_27385).

Reaction sequence 3
Step 1: Acetyl-CoA + Oxaloacetate <=> Citrate. Citrate + CoA <=> Acetyl-CoA + H2O + Oxaloacetate (R00351, EC 2.3.3.1). Catalysed by citrate synthase: N8I84_15070, N8I84_18560.
Step 2: Citrate => Isocitrate. Citrate <=> cis-Aconitate + H2O (R01325, EC 4.2.1.3). Catalysed by aconitate hydratase A / 2-methylisocitrate dehydratase: acnA (N8I84_30195). Then: Isocitrate <=> cis-Aconitate + H2O (R01900, EC 4.2.1.3). Catalysed by aconitate hydratase A / 2-methylisocitrate dehydratase: acnA. Alternatively: Citrate <=> Isocitrate (R01324, EC 4.2.1.3). Catalysed by aconitate hydratase A / 2-methylisocitrate dehydratase: acnA.
Step 3: Isocitrate => 2-Oxoglutarate. Isocitrate + NADP+ <=> Oxalosuccinate + NADPH + H+ (R01899, EC 1.1.1.42). Catalysed by isocitrate dehydrogenase: N8I84_06305. Then: Oxalosuccinate <=> 2-Oxoglutarate + CO2 (R00268, EC 1.1.1.42). Catalysed by isocitrate dehydrogenase: N8I84_06305. Alternatively: Isocitrate + NADP+ <=> 2-Oxoglutarate + CO2 + NADPH + H+ (R00267, EC 1.1.1.42). Catalysed by isocitrate dehydrogenase: N8I84_06305.
Step 4: 2-Oxoglutarate + Enzyme N6-(lipoyl)lysine => [Dihydrolipoyllysine-residue succinyltransferase] S-succinyldihydrolipoyllysine. 2-Oxoglutarate + Thiamin diphosphate <=> 3-Carboxy-1-hydroxypropyl-ThPP + CO2 (R00621, EC 1.2.4.2). Catalysed by multifunctional 2-oxoglutarate metabolism enzyme: N8I84_26620, N8I84_39270. Then: 3-Carboxy-1-hydroxypropyl-ThPP + Enzyme N6-(lipoyl)lysine <=> [Dihydrolipoyllysine-residue succinyltransferase] S-succinyldihydrolipoyllysine + Thiamin diphosphate (R03316, EC 1.2.4.2). Catalysed by multifunctional 2-oxoglutarate metabolism enzyme: N8I84_26620, N8I84_39270. Alternatively: 2-Oxoglutarate + Enzyme N6-(lipoyl)lysine <=> [Dihydrolipoyllysine-residue succinyltransferase] S-succinyldihydrolipoyllysine + CO2 (R01700, EC 1.2.4.2). Catalysed by multifunctional 2-oxoglutarate metabolism enzyme: N8I84_26620, N8I84_39270.
Step 5: [Dihydrolipoyllysine-residue succinyltransferase] S-succinyldihydrolipoyllysine => Succinyl-CoA + Enzyme N6-(dihydrolipoyl)lysine. Succinyl-CoA + Enzyme N6-(dihydrolipoyl)lysine <=> CoA + [Dihydrolipoyllysine-residue succinyltransferase] S-succinyldihydrolipoyllysine (R02570, EC 2.3.1.61). Catalysed by multifunctional 2-oxoglutarate metabolism enzyme: N8I84_26620, N8I84_39270.
Step 6: Enzyme N6-(dihydrolipoyl)lysine => Enzyme N6-(lipoyl)lysine. Enzyme N6-(dihydrolipoyl)lysine + NAD+ <=> Enzyme N6-(lipoyl)lysine + NADH + H+ (R07618, EC 1.8.1.4). Catalysed by dihydrolipoyl dehydrogenase: lpdA (N8I84_12095), lpdA (N8I84_34495).
- Alternative to steps 4-5: 2-Oxoglutarate <=> Succinyl-CoA. 2 Reduced ferredoxin + Succinyl-CoA + CO2 + 2 H+ <=> 2 Oxidized ferredoxin + 2-Oxoglutarate + CoA (R01197, EC 1.2.7.11, 1.2.7.3). Catalysed by 2-oxoglutarate/2-oxoacid ferredoxin oxidoreductase subunit alpha: N8I84_23565; 2-oxoglutarate/2-oxoacid ferredoxin oxidoreductase subunit beta: N8I84_23560.
Step 7: Succinyl-CoA <=> Succinate. ATP + Succinate + CoA <=> ADP + Orthophosphate + Succinyl-CoA (R00405, EC 6.2.1.5). Catalysed by succinyl-CoA synthetase alpha subunit: sucD (N8I84_24480), sucD (N8I84_32840); succinyl-CoA synthetase beta subunit: sucC (N8I84_24475), sucC (N8I84_32835).
Step 8: Succinate <=> Fumarate. Quinone + Succinate <=> Hydroquinone + Fumarate (R02164, EC 1.3.5.1). Catalysed by succinate dehydrogenase flavoprotein subunit: N8I84_05590, sdhA (N8I84_24675), N8I84_25720; succinate dehydrogenase iron-sulfur subunit: N8I84_05585, N8I84_24670, N8I84_25715; succinate dehydrogenase cytochrome b subunit: N8I84_05595, sdhC (N8I84_24685); succinate dehydrogenase membrane anchor subunit: N8I84_24680.
Step 9: Fumarate <=> (S)-Malate. (S)-Malate <=> Fumarate + H2O (R01082, EC 4.2.1.2). Catalysed by fumarate hydratase, class I: N8I84_25550; fumarate hydratase, class II: N8I84_25545.
Step 10: (S)-Malate <=> Oxaloacetate. (S)-Malate + NAD+ <=> Oxaloacetate + NADH + H+ (R00342, EC 1.1.1.37). Catalysed by malate dehydrogenase: N8I84_24535.

Reaction sequence 4
Step 1: Glycine + Lipoylprotein <=> [Protein]-S8-aminomethyldihydrolipoyllysine + CO2 (R03425, EC 1.4.4.2). Catalysed by glycine cleavage system P protein (glycine dehydrogenase): gcvP (N8I84_07480).
Step 2: [Protein]-S8-aminomethyldihydrolipoyllysine + Tetrahydrofolate <=> Dihydrolipoylprotein + 5,10-Methylenetetrahydrofolate + Ammonia (R04125, EC 2.1.2.10). Catalysed by glycine cleavage system T protein (aminomethyltransferase): gcvT (N8I84_27665).
Step 3: Dihydrolipoylprotein => Lipoylprotein. Dihydrolipoylprotein + NAD+ <=> Lipoylprotein + NADH + H+ (R03815, EC 1.8.1.4). Catalysed by dihydrolipoyl dehydrogenase: lpdA.
Step 4: From the substrate of step 2: Glycine + Tetrahydrofolate => Ammonia + 5,10-Methylenetetrahydrofolate. Glycine + Tetrahydrofolate + NAD+ <=> 5,10-Methylenetetrahydrofolate + Ammonia + CO2 + NADH + H+ (R01221, EC 1.4.1.27). Catalysed by glycine cleavage system P protein (glycine dehydrogenase): gcvP; dihydrolipoyl dehydrogenase: lpdA; glycine cleavage system T protein (aminomethyltransferase): gcvT; glycine cleavage system H protein: gcvH (N8I84_27660).

Reaction sequence 5
Step 1: 3-Phospho-D-glycerate => 3-Phosphonooxypyruvate. 3-Phospho-D-glycerate + NAD+ <=> 3-Phosphonooxypyruvate + NADH + H+ (R01513, EC 1.1.1.95). Catalysed by D-3-phosphoglycerate dehydrogenase / 2-oxoglutarate reductase: N8I84_14435, serA (N8I84_27910).
Step 2: 3-Phosphonooxypyruvate => O-Phospho-L-serine. O-Phospho-L-serine + 2-Oxoglutarate <=> 3-Phosphonooxypyruvate + L-Glutamate (R04173, EC 2.6.1.52). Catalysed by phosphoserine aminotransferase: serC (N8I84_18640).
Step 3: O-Phospho-L-serine => L-Serine. O-Phospho-L-serine + H2O <=> L-Serine + Orthophosphate (R00582, EC 3.1.3.3). Catalysed by phosphoserine phosphatase: serB (N8I84_10045).

Reaction sequence 6
Step 1: Acetyl-CoA <=> Acetyl phosphate. Acetyl-CoA + Orthophosphate <=> CoA + Acetyl phosphate (R00230, EC 2.3.1.8). Catalysed by phosphate acetyltransferase: pta (N8I84_27395).
Step 2: Acetyl phosphate <=> Acetate. ATP + Acetate <=> ADP + Acetyl phosphate (R00315, EC 2.7.2.1). Catalysed by acetate kinase: N8I84_27390, N8I84_35550.

Reaction sequence 7 (genes listed for only part of it)
Step 1: CO2 + D-Ribulose 1,5-bisphosphate => 3-Phospho-D-glycerate. Reaction R00024. No gene is listed for this step.
Step 2: 3-Phospho-D-glycerate <=> 3-Phospho-D-glyceroyl phosphate. Reaction R01512 (N8I84_10820), as in step 7 of reaction sequence 2.
Step 3: 3-Phospho-D-glyceroyl phosphate <=> D-Glyceraldehyde 3-phosphate. Reaction R01061 (gap, N8I84_35950), as in step 6 of reaction sequence 2.
Step 4: D-Glyceraldehyde 3-phosphate <=> Glycerone phosphate. Reaction R01015 (tpiA), as in step 5 of reaction sequence 2.
Step 5: D-Glyceraldehyde 3-phosphate + Glycerone phosphate <=> D-Fructose 1,6-bisphosphate. Reaction R01068 (fbaA, N8I84_36010), as in step 4 of reaction sequence 2.
Step 6: D-Fructose 1,6-bisphosphate => D-Fructose 6-phosphate. D-Fructose 1,6-bisphosphate + H2O <=> D-Fructose 6-phosphate + Orthophosphate (R00762, EC 3.1.3.11). Catalysed by fructose-1,6-bisphosphatase II: glpX (N8I84_25565).
Step 7: D-Fructose 6-phosphate + D-Glyceraldehyde 3-phosphate <=> D-Erythrose 4-phosphate + D-Xylulose 5-phosphate. Reaction R01067 (tkt, N8I84_32375), as in step 8 of reaction sequence 1.
Step 8: D-Erythrose 4-phosphate + Glycerone phosphate => Sedoheptulose 1,7-bisphosphate. Sedoheptulose 1,7-bisphosphate <=> Glycerone phosphate + D-Erythrose 4-phosphate (R01829, EC 4.1.2.13). Catalysed by fructose-bisphosphate aldolase, class II: fbaA, N8I84_36010.
Step 9: From the product of step 7: D-Erythrose 4-phosphate + D-Fructose 6-phosphate <=> Sedoheptulose 7-phosphate + D-Glyceraldehyde 3-phosphate. Reaction R08575 (tal), as in step 7 of reaction sequence 1.
Step 10: From the product of step 8: Sedoheptulose 1,7-bisphosphate => Sedoheptulose 7-phosphate. Reaction R01845. No gene is listed for this step.
Step 11: Sedoheptulose 7-phosphate + D-Glyceraldehyde 3-phosphate <=> D-Ribose 5-phosphate + D-Xylulose 5-phosphate. Reaction R01641 (tkt, N8I84_32375), as in step 6 of reaction sequence 1.
Step 12: D-Ribose 5-phosphate <=> D-Ribulose 5-phosphate. Reaction R01056 (N8I84_14380, N8I84_33530), as in step 5 of reaction sequence 1.
Step 13: From the product of step 11: D-Xylulose 5-phosphate <=> D-Ribulose 5-phosphate. Reaction R01529 (rpe), as in step 4 of reaction sequence 1.
Step 14: D-Ribulose 5-phosphate => D-Ribulose 1,5-bisphosphate. Reaction R01523. No gene is listed for this step.

Reaction sequence 8 (genes listed for only part of it)
Step 1: Acetyl-CoA <=> Pyruvate. 2 Reduced ferredoxin + Acetyl-CoA + CO2 + 2 H+ <=> 2 Oxidized ferredoxin + Pyruvate + CoA (R01196, EC 1.2.7.11). Catalysed by 2-oxoglutarate/2-oxoacid ferredoxin oxidoreductase subunit alpha: N8I84_23565; 2-oxoglutarate/2-oxoacid ferredoxin oxidoreductase subunit beta: N8I84_23560.
Step 2: Pyruvate => Phosphoenolpyruvate. ATP + Pyruvate + Orthophosphate <=> AMP + Phosphoenolpyruvate + Diphosphate (R00206, EC 2.7.9.1). Catalysed by pyruvate, orthophosphate dikinase: ppdK (N8I84_13600).
Step 3: Phosphoenolpyruvate => Oxaloacetate. Orthophosphate + Oxaloacetate <=> H2O + Phosphoenolpyruvate + CO2 (R00345, EC 4.1.1.31). Catalysed by phosphoenolpyruvate carboxylase: ppc (N8I84_17240).
Step 4: Oxaloacetate <=> (S)-Malate. Reaction R00342 (N8I84_24535), as in step 10 of reaction sequence 3.
Step 5: (S)-Malate <=> Fumarate. Reaction R01082 (N8I84_25550, N8I84_25545), as in step 9 of reaction sequence 3.
Step 6: Fumarate <=> Succinate. Reaction R02164 (N8I84_05590, sdhA, N8I84_25720, N8I84_05585, N8I84_24670, N8I84_25715, N8I84_05595, sdhC, N8I84_24680), as in step 8 of reaction sequence 3.
Step 7: Succinate <=> Succinyl-CoA. Reaction R00405 (sucD, sucC), as in step 7 of reaction sequence 3.
Step 8: Succinyl-CoA <=> 2-Oxoglutarate. Reaction R01197 (N8I84_23565, N8I84_23560), as in the alternative to steps 4-5 of reaction sequence 3.
Step 9: 2-Oxoglutarate <=> Isocitrate. Reaction R00267 (N8I84_06305), as in step 3 of reaction sequence 3.
Step 10: Isocitrate => cis-Aconitate. Reaction R01900 (acnA), as in step 2 of reaction sequence 3.
Step 11: cis-Aconitate => Citrate. Reaction R01325 (acnA), as in step 2 of reaction sequence 3.
Step 12: Citrate => (3S)-Citryl-CoA. Reaction R01322. No gene is listed for this step.
Step 13: (3S)-Citryl-CoA => Oxaloacetate + Acetyl-CoA. Reaction R00354. No gene is listed for this step.

Reaction sequence 9 (genes listed for only part of it)
Step 1: D-Gluconic acid => 2-Dehydro-3-deoxy-D-gluconate. Reaction R01538. No gene is listed for this step.
Step 2: 2-Dehydro-3-deoxy-D-gluconate => 2-Dehydro-3-deoxy-6-phospho-D-gluconate. ATP + 2-Dehydro-3-deoxy-D-gluconate <=> ADP + 2-Dehydro-3-deoxy-6-phospho-D-gluconate (R01541, EC 2.7.1.45). Catalysed by 2-dehydro-3-deoxygluconokinase: N8I84_25330, N8I84_33070, N8I84_35980, N8I84_38890.
Step 3: 2-Dehydro-3-deoxy-6-phospho-D-gluconate <=> D-Glyceraldehyde 3-phosphate + Pyruvate (R05605, EC 4.1.2.14). Catalysed by 2-dehydro-3-deoxyphosphogluconate aldolase / (4S)-4-hydroxy-2-oxoglutarate aldolase: eda (N8I84_12785), eda (N8I84_33075), N8I84_35975, eda (N8I84_38895).
Step 4: D-Glyceraldehyde 3-phosphate <=> 3-Phospho-D-glyceroyl phosphate. Reaction R01061 (gap, N8I84_35950), as in step 6 of reaction sequence 2.
Step 5: 3-Phospho-D-glyceroyl phosphate <=> 3-Phospho-D-glycerate. Reaction R01512 (N8I84_10820), as in step 7 of reaction sequence 2.

Reaction sequence 10
Step 1: Propanoyl-CoA => (S)-Methylmalonyl-CoA. ATP + Propanoyl-CoA + HCO3- <=> ADP + Orthophosphate + (S)-Methylmalonyl-CoA (R01859, EC 6.4.1.3). Catalysed by acetyl-CoA/propionyl-CoA/long-chain acyl-CoA carboxylase, biotin carboxylase, biotin carboxyl carrier protein: N8I84_24980; propionyl-CoA/long-chain acyl-CoA carboxylase carboxyl transferase subunit: N8I84_25005; acyl-CoA carboxylase epsilon subunit: N8I84_25000.
Step 2: (S)-Methylmalonyl-CoA => (R)-Methylmalonyl-CoA. (R)-Methylmalonyl-CoA <=> (S)-Methylmalonyl-CoA (R02765, EC 5.1.99.1). Catalysed by methylmalonyl-CoA/ethylmalonyl-CoA epimerase: N8I84_01000, mce (N8I84_27290).
Step 3: (R)-Methylmalonyl-CoA <=> Succinyl-CoA (R00833, EC 5.4.99.2). Catalysed by methylmalonyl-CoA mutase, N-terminal domain: N8I84_24740.

Further reactions
- Acetyl-CoA => Malonyl-CoA. ATP + Acetyl-CoA + HCO3- <=> ADP + Orthophosphate + Malonyl-CoA (R00742, EC 6.4.1.2). Catalysed by acetyl-CoA/propionyl-CoA/long-chain acyl-CoA carboxylase, biotin carboxylase, biotin carboxyl carrier protein: N8I84_24980.
- 3-Hydroxypropionyl-CoA => Propenoyl-CoA. 3-Hydroxypropionyl-CoA <=> Propenoyl-CoA + H2O (R03045, EC 4.2.1.17). Catalysed by 3-hydroxyacyl-CoA dehydrogenase / enoyl-CoA hydratase / 3-hydroxybutyryl-CoA epimerase: N8I84_34125.
- Crotonoyl-CoA <=> (S)-3-Hydroxybutanoyl-CoA. (S)-3-Hydroxybutanoyl-CoA <=> Crotonoyl-CoA + H2O (R03026, EC 4.2.1.17). Catalysed by 3-hydroxyacyl-CoA dehydrogenase / enoyl-CoA hydratase / 3-hydroxybutyryl-CoA epimerase: N8I84_34125.
- (S)-3-Hydroxybutanoyl-CoA <=> Acetoacetyl-CoA. (S)-3-Hydroxybutanoyl-CoA + NAD+ <=> Acetoacetyl-CoA + NADH + H+ (R01975, EC 1.1.1.35). Catalysed by 3-hydroxyacyl-CoA dehydrogenase / enoyl-CoA hydratase / 3-hydroxybutyryl-CoA epimerase: N8I84_34125.
- Acetoacetyl-CoA <=> Acetyl-CoA. 2 Acetyl-CoA <=> CoA + Acetoacetyl-CoA (R00238, EC 2.3.1.16, 2.3.1.9). Catalysed by acetyl-CoA C-acetyltransferase: N8I84_11290, N8I84_12965, N8I84_16945, N8I84_23275, N8I84_27295, N8I84_34120, N8I84_37120.
- (2S)-Ethylmalonyl-CoA <=> (2R)-Ethylmalonyl-CoA (R09979, EC 5.1.99.1). Catalysed by methylmalonyl-CoA/ethylmalonyl-CoA epimerase: N8I84_01000, mce.
- (2R)-Ethylmalonyl-CoA <=> (2S)-Methylsuccinyl-CoA (R09292, EC 5.4.99.63). Catalysed by ethylmalonyl-CoA mutase: N8I84_32175.
- Hydrogen peroxide => Oxygen. 2 Hydrogen peroxide <=> Oxygen + 2 H2O (R00009, EC 1.11.1.6). Catalysed by catalase: N8I84_05790, N8I84_26305.
- Glycine => L-Serine. 5,10-Methylenetetrahydrofolate + Glycine + H2O <=> Tetrahydrofolate + L-Serine (R00945, EC 2.1.2.1). Catalysed by glycine hydroxymethyltransferase: N8I84_06760, N8I84_24605, N8I84_27120, N8I84_27655.
- (S)-Malate <=> Pyruvate. (S)-Malate + NAD+ <=> Pyruvate + CO2 + NADH + H+ (R00214, EC 1.1.1.38). Catalysed by malate dehydrogenase (oxaloacetate-decarboxylating): N8I84_16190, N8I84_26585.
- Acetate => Acetyl-CoA. ATP + Acetate + CoA <=> AMP + Diphosphate + Acetyl-CoA (R00235, EC 6.2.1.1). Catalysed by acetyl-CoA synthetase: acs (N8I84_22315), N8I84_31305.
- 10-Formyltetrahydrofolate => 5,10-Methenyltetrahydrofolate. 5,10-Methenyltetrahydrofolate + H2O <=> 10-Formyltetrahydrofolate + H+ (R01655, EC 3.5.4.9). Catalysed by methylenetetrahydrofolate dehydrogenase (NADP+) / methenyltetrahydrofolate cyclohydrolase: N8I84_06765, N8I84_24515.
- 5,10-Methenyltetrahydrofolate => 5,10-Methylenetetrahydrofolate. 5,10-Methylenetetrahydrofolate + NADP+ <=> 5,10-Methenyltetrahydrofolate + NADPH (R01220, EC 1.5.1.5). Catalysed by methylenetetrahydrofolate dehydrogenase (NADP+) / methenyltetrahydrofolate cyclohydrolase: N8I84_06765, N8I84_24515.
- 5,10-Methylenetetrahydrofolate => 5-Methyltetrahydrofolate. 5-Methyltetrahydrofolate + NAD+ <=> 5,10-Methylenetetrahydrofolate + NADH + H+ (R07168, EC 1.5.1.54). Catalysed by methylenetetrahydrofolate reductase (NADH): N8I84_06800, metF (N8I84_11740).
- Propanoyl-CoA => Propenoyl-CoA. Propanoyl-CoA + Oxygen <=> Propenoyl-CoA + Hydrogen peroxide (R12356, EC 1.3.3.6). Catalysed by acyl-CoA oxidase: N8I84_17755.
- 3-Oxopropanoate => Acetyl-CoA. 3-Oxopropanoate + CoA + NAD+ <=> Acetyl-CoA + CO2 + NADH + H+ (R00705, EC 1.2.1.18, 1.2.1.27). Catalysed by malonate-semialdehyde dehydrogenase (acetylating) / methylmalonate-semialdehyde dehydrogenase: mmsA (N8I84_15010), N8I84_32260.
- 3-Oxopropanoate => Acetyl-CoA. 3-Oxopropanoate + CoA + NADP+ <=> Acetyl-CoA + CO2 + NADPH + H+ (R00706, EC 1.2.1.18). Catalysed by malonate-semialdehyde dehydrogenase (acetylating) / methylmalonate-semialdehyde dehydrogenase: mmsA, N8I84_32260.
- O-Acetyl-L-serine + Hydrogen sulfide => L-Cysteine. O-Acetyl-L-serine + Hydrogen sulfide <=> L-Cysteine + Acetate (R00897, EC 2.5.1.47). Catalysed by cysteine synthase: N8I84_36075.
- D-Ribose 5-phosphate <=> 5-Phospho-alpha-D-ribose 1-diphosphate. ATP + D-Ribose 5-phosphate <=> AMP + 5-Phospho-alpha-D-ribose 1-diphosphate (R01049, EC 2.7.6.1). Catalysed by ribose-phosphate pyrophosphokinase: N8I84_17215.
- (Z)-But-2-ene-1,2,3-tricarboxylate <=> (2S,3R)-3-Hydroxybutane-1,2,3-tricarboxylate. (2S,3R)-3-Hydroxybutane-1,2,3-tricarboxylate <=> (Z)-But-2-ene-1,2,3-tricarboxylate + H2O (R04425, EC 4.2.1.99). Catalysed by aconitate hydratase A / 2-methylisocitrate dehydratase: acnA.
- (S)-Malate <=> Acetyl-CoA + Glyoxylate. (S)-Malate + CoA <=> Acetyl-CoA + H2O + Glyoxylate (R00472, EC 2.3.3.9). Catalysed by malate synthase: aceB (N8I84_31605).
- Pyruvate => Acetyl-CoA. Pyruvate + CoA + NAD+ <=> Acetyl-CoA + CO2 + NADH + H+ (R00209, EC 1.2.1.104). Catalysed by pyruvate dehydrogenase E1 component: aceE (N8I84_12110), aceE (N8I84_13180); dihydrolipoyl dehydrogenase: lpdA.
- Butanoyl-CoA => Crotonoyl-CoA. Butanoyl-CoA + FAD <=> FADH2 + Crotonoyl-CoA (R01175, EC 1.3.3.6). Catalysed by acyl-CoA oxidase: N8I84_17755.
- Crotonoyl-CoA => Butanoyl-CoA. Butanoyl-CoA + NADP+ <=> Crotonoyl-CoA + NADPH + H+ (R09738, EC 1.3.1.86). Catalysed by crotonyl-CoA reductase: ccrA (N8I84_32180).
- (S)-3-Hydroxybutanoyl-CoA <=> Acetoacetyl-CoA. (S)-3-Hydroxybutanoyl-CoA + NADP+ <=> Acetoacetyl-CoA + NADPH + H+ (R01976, EC 1.1.1.157). Catalysed by 3-hydroxybutyryl-CoA dehydrogenase: N8I84_08715, N8I84_21090, N8I84_27235, N8I84_32190.
- 2-Oxoglutarate => Succinyl-CoA. 2-Oxoglutarate + CoA + NAD+ <=> Succinyl-CoA + CO2 + NADH + H+ (R08549, EC 1.2.1.105). Catalysed by dihydrolipoyl dehydrogenase: lpdA; multifunctional 2-oxoglutarate metabolism enzyme: N8I84_26620, N8I84_39270.
- alpha-D-Glucose 6-phosphate <=> beta-D-Fructose 6-phosphate (R02740, EC 5.3.1.9). Catalysed by glucose-6-phosphate isomerase: pgi.
- L-Serine => Ammonia + Pyruvate. L-Serine <=> Pyruvate + Ammonia (R00220, EC 4.3.1.17, 4.3.1.19). Catalysed by L-serine dehydratase: N8I84_06740, N8I84_27650; threonine dehydratase: ilvA (N8I84_25185).
- Formate => CO2. Formate + NAD+ <=> H+ + CO2 + NADH (R00519, EC 1.17.1.9). Catalysed by formate dehydrogenase major subunit: N8I84_05290; formate dehydrogenase iron-sulfur subunit: N8I84_05275; formate dehydrogenase subunit gamma: N8I84_03545, N8I84_09255.
- D-Gluconic acid => 6-Phospho-D-gluconate. ATP + D-Gluconic acid <=> ADP + 6-Phospho-D-gluconate (R01737, EC 2.7.1.12). Catalysed by gluconokinase: N8I84_09225.
- Formaldehyde => Formate. Formaldehyde + NAD+ + H2O <=> Formate + NADH + H+ (R00604, EC 1.2.1.46). Catalysed by glutathione-independent formaldehyde dehydrogenase: N8I84_05190.
- Formaldehyde => Formate. S-(Hydroxymethyl)glutathione + NAD+ <=> S-Formylglutathione + NADH + H+ (R06983, EC 1.1.1.284). Catalysed by S-(hydroxymethyl)glutathione dehydrogenase / alcohol dehydrogenase: N8I84_09390, N8I84_12820.

Name of this pathway: Carbon metabolism - Streptomyces cynarae
KEGG pathway scyn01200
Class: Pathway map

Carbon metabolism is the most basic aspect of life. This map presents an overall view of central carbon metabolism, where the number of carbons is shown for each compound denoted by a circle, excluding a cofactor (CoA, CoM, THF, or THMPT) that is replaced by an asterisk. The map contains carbon utilization pathways of glycolysis (map00010), pentose phosphate pathway (map00030), and citrate cycle (map00020), and six known carbon fixation pathways (map00710 and map00720) as well as some pathways of methane metabolism (map00680). The six carbon fixation pathways are: (1) reductive pentose phosphate cycle (Calvin cycle) in plants and cyanobacteria that perform oxygenic photosynthesis, (2) reductive citrate cycle in photosynthetic green sulfur bacteria and some chemolithoautotrophs, (3) 3-hydroxypropionate bi-cycle in photosynthetic green nonsulfur bacteria, two variants of 4-hydroxybutyrate pathways in Crenarchaeota called (4) hydroxypropionate-hydroxybutyrate cycle and (5) dicarboxylate-hydroxybutyrate cycle, and (6) reductive acetyl-CoA pathway in methanogenic bacteria.

Modules complete in this genome
- Serine biosynthesis, glycerate-3P => serine (M00020)
- Citrate cycle, first carbon oxidation, oxaloacetate => 2-oxoglutarate (M00010)
- Citrate cycle, second carbon oxidation, 2-oxoglutarate => oxaloacetate (M00011)
- Glycolysis, core module involving three-carbon compounds (M00002)
- Pentose phosphate pathway (Pentose phosphate cycle) (M00004)
- PRPP biosynthesis, ribose-5P => PRPP (M00005)
- Pentose phosphate pathway, oxidative phase, glucose-6P => ribulose-5P (M00006)
- Glycolysis (Embden-Meyerhof pathway), glucose => pyruvate (M00001)
- Pentose phosphate pathway, non-oxidative phase, fructose-6P => ribose-5P (M00007)
- Citrate cycle (TCA cycle, Krebs cycle) (M00009)
- Glycine cleavage system (M00621)
- Phosphate acetyltransferase-acetate kinase pathway, acetyl-CoA => acetate (M00579)
- CAM (Crassulacean acid metabolism), dark (M00168)
